iJN1463 (areias03/tmCOM): Selenoamino acid metabolism
Organism: an organism or community that the file does not name
4 reactions.
The model file names no subsystems; reactions are grouped by the subsystem or pathway that their identifiers have in BiGG, VMH, KEGG or MetaCyc, so a group may be only a fragment of its pathway.

1. Selenate adenylyltransferase, EC 2.7.7.4
   ATP C10H12N5O13P3 + H+ + Selenate -> Adenylylselenate + Diphosphate  (cytosol)

2. Adenylyl-selenate kinase, EC 2.7.1.25
   Adenylylselenate + ATP C10H12N5O13P3 -> 3'-Phosphoadenylylselenate + ADP C10H12N5O10P2 + H+  (cytosol)

3. Selenomethionine adenosyltransferase, EC 2.5.1.6
   ATP C10H12N5O13P3 + H2O + Selenomethionine -> Phosphate + Diphosphate + Se-Adenosylselenomethionine  (cytosol)

4. Selenophosphate synthase, EC 2.7.9.3
   ATP C10H12N5O13P3 + H2O + Selenide -> AMP C10H12N5O7P + Phosphate + Selenophosphate  (cytosol)